Alanine and Aspartate Metabolism in Fusobacterium mortiferum ATCC 9817
Subsystem of EMBL GEMs Fusobacterium mortiferum ATCC 9817, a genome-scale metabolic model of Fusobacterium mortiferum ATCC 9817. It holds 8 reactions and 9 genes.
The model file names no subsystems; reactions are grouped by the subsystem or pathway that their identifiers have in BiGG, VMH, KEGG or MetaCyc, so a group may be only a fragment of its pathway.

1. Alanine racemase (ALAR), EC 5.1.1.1
   L-Alanine <-> D-Alanine  (cytosol)
   Genes: alr

2. L-alanine transaminase (ALATA_L), EC 2.6.1.2
   2-Oxoglutarate + L-Alanine <-> L-Glutamate + Pyruvate  (cytosol)
   Genes: C4N19_RS10140

3. Aspartate transaminase (ASPTA), EC 2.6.1.1
   2-Oxoglutarate + L-Aspartate <-> L-Glutamate + Oxaloacetate  (cytosol)
   Genes: pdxR or WP_005883871.1 or C4N19_RS08360 or C4N19_RS10140

4. E L-alanine-alpha-keto acid aminotransferase (ASPTA6), EC 2.6.1.12
   L-Alanine + Oxaloacetate <-> L-Aspartate + Pyruvate  (cytosol)
   Genes: WP_005883871.1

5. Asparagine synthetase (ASNS2), EC 6.3.1.1
   L-Aspartate + ATP + Ammonium -> AMP + L-Asparagine + H+ + Diphosphate  (cytosol)
   Genes: asnA

6. L-asparaginase (ASNN), EC 3.5.1.38
   L-Asparagine + H2O -> L-Aspartate + Ammonium  (cytosol)
   Genes: WP_005884621.1 or C4N19_RS13020

7. L-aspartase (ASPT), EC 4.3.1.1
   L-Aspartate -> Fumarate + Ammonium  (cytosol)
   Genes: C4N19_RS07515

8. L-asparaginase (ASNNpp), EC 3.5.1.38
   L-Asparagine + H2O -> L-Aspartate + Ammonium  (periplasm)
   Genes: WP_005884621.1